One subsystem of lane121s003954_shovill (franciscozorrilla/soil_auxo), a genome-scale metabolic model of an organism or community that the file does not name: 75 reactions and 81 genes.
The model file names no subsystems; reactions are grouped by the subsystem or pathway that their identifiers have in BiGG, VMH, KEGG or MetaCyc, so a group may be only a fragment of its pathway.

1. 4-amino-4-deoxychorismate synthase, EC 2.6.1.85
   Chorismate + L-Glutamine -> 4-amino-4-deoxychorismate + L-Glutamate  (cytosol)
   Genes: contig00024_8 and contig00024_9

2. 4-aminobenzoate synthase, EC 4.1.3.38
   4-amino-4-deoxychorismate -> 4-Aminobenzoate + H+ + Pyruvate  (cytosol)
   Genes: contig00002_107 or contig00024_7

3. 1-deoxy-D-xylulose 5-phosphate synthase, EC 2.2.1.7
   Glyceraldehyde 3-phosphate + H+ + Pyruvate -> CO2 + 1-deoxy-D-xylulose 5-phosphate  (cytosol)
   Genes: contig00009_114

4. 1-deoxy-D-xylulose reductoisomerase, EC 1.1.1.267
   1-deoxy-D-xylulose 5-phosphate + H+ + NADPH -> 2-C-methyl-D-erythritol 4-phosphate + NADP+  (cytosol)
   Genes: contig00001_324

5. 2-C-methyl-D-erythritol 4-phosphate cytidylyltransferase, EC 2.7.7.60
   2-C-methyl-D-erythritol 4-phosphate + CTP + H+ -> 4-(cytidine 5'-diphospho)-2-C-methyl-D-erythritol + Diphosphate  (cytosol)
   Genes: contig00022_8

6. 4-(cytidine 5'-diphospho)-2-C-methyl-D-erythritol kinase, EC 2.7.1.148
   4-(cytidine 5'-diphospho)-2-C-methyl-D-erythritol + ATP -> 2-phospho-4-(cytidine 5'-diphospho)-2-C-methyl-D-erythritol + ADP + H+  (cytosol)
   Genes: contig00024_37

7. 2-C-methyl-D-erythritol 2,4-cyclodiphosphate synthase, EC 4.6.1.12
   2-phospho-4-(cytidine 5'-diphospho)-2-C-methyl-D-erythritol -> 2-C-methyl-D-erythritol 2,4-cyclodiphosphate + CMP  (cytosol)
   Genes: contig00022_9

8. 2C-methyl-D-erythritol 2,4 cyclodiphosphate dehydratase
   2-C-methyl-D-erythritol 2,4-cyclodiphosphate + NADH -> 1-hydroxy-2-methyl-2-(E)-butenyl 4-diphosphate + H2O + NAD+  (cytosol)
   Genes: contig00009_37

9. 1-hydroxy-2-methyl-2-(E)-butenyl 4-diphosphate reductase (dmpp), EC 1.17.1.2
   1-hydroxy-2-methyl-2-(E)-butenyl 4-diphosphate + H+ + NADH -> Dimethylallyl diphosphate + H2O + NAD+  (cytosol)
   Genes: contig00009_25 or contig00010_57

10. Dimethylallyltranstransferase, EC 2.5.1.1
   Dimethylallyl diphosphate + Isopentenyl diphosphate -> Geranyl diphosphate + Diphosphate  (cytosol)
   Genes: contig00009_113

11. Geranyltranstransferase, EC 2.5.1.10
   Geranyl diphosphate + Isopentenyl diphosphate -> Farnesyl diphosphate + Diphosphate  (cytosol)
   Genes: contig00009_113

12. Octaprenyl pyrophosphate synthase, EC 2.5.1.90
   Farnesyl diphosphate + 5 Isopentenyl diphosphate -> All-trans-Octaprenyl diphosphate + 5 Diphosphate  (cytosol)
   Genes: contig00012_41

13. Undecaprenyl diphosphate synthase, EC 2.5.1.31
   Farnesyl diphosphate + 8 Isopentenyl diphosphate + H+ -> 8 Diphosphate + Undecaprenyl diphosphate  (cytosol)

14. Isopentenyl-diphosphate D-isomerase, EC 5.3.3.2
   Isopentenyl diphosphate <-> Dimethylallyl diphosphate  (cytosol)
   Genes: contig00010_56

15. 1-hydroxy-2-methyl-2-(E)-butenyl 4-diphosphate reductase (ipdp), EC 1.17.1.2
   1-hydroxy-2-methyl-2-(E)-butenyl 4-diphosphate + H+ + NADH -> H2O + Isopentenyl diphosphate + NAD+  (cytosol)
   Genes: contig00009_25 or contig00010_57

16. Thiazole phosphate synthesis
   ATP + L-Cysteine + 1-deoxy-D-xylulose 5-phosphate + L-Tyrosine -> 4-Hydroxy-benzyl alcohol + 4-Methyl-5-(2-phosphoethyl)-thiazole + L-Alanine + AMP + CO2 + H2O + H+ + Diphosphate  (cytosol)
   Genes: contig00001_93 or (contig00001_93 and contig00002_126) or (contig00001_93 and contig00002_337) or (contig00002_126 and contig00007_4)

17. Thiamine-phosphate diphosphorylase, EC 2.5.1.3
   2-Methyl-4-amino-5-hydroxymethylpyrimidine diphosphate + 4-Methyl-5-(2-phosphoethyl)-thiazole + H+ -> Diphosphate + Thiamin monophosphate  (cytosol)
   Genes: contig00007_8 or contig00030_26

18. Thiamine-phosphate kinase, EC 2.7.4.16
   ATP + Thiamin monophosphate -> ADP + Thiamine diphosphate  (cytosol)
   Genes: contig00037_1

19. Dihydrofolate synthase, EC 6.3.2.12, 6.3.2.17
   ATP + Dihydropteroate + L-Glutamate -> ADP + 7,8-Dihydrofolate + H+ + Phosphate  (cytosol)
   Genes: contig00002_182

20. Dihydrofolate reductase, EC 1.5.1.3
   7,8-Dihydrofolate + H+ + NADPH <-> NADP+ + 5,6,7,8-Tetrahydrofolate  (cytosol)
   Genes: contig00004_18 or contig00017_51

21. Glutamyl-tRNA synthetase, EC 6.1.1.17, 6.1.1.24
   ATP + L-Glutamate + TRNA (Glu) -> AMP + L-Glutamyl-tRNA(Glu) + Diphosphate  (cytosol)
   Genes: contig00022_10

22. Glutamyl-tRNA reductase, EC 1.2.1.70
   L-Glutamyl-tRNA(Glu) + H+ + NADPH -> L-Glutamate 1-semialdehyde + NADP+ + TRNA (Glu)  (cytosol)
   Genes: contig00002_192

23. Glutamate-1-semialdehyde aminotransferase, EC 5.4.3.8
   L-Glutamate 1-semialdehyde <-> 5-Amino-4-oxopentanoate  (cytosol)
   Genes: contig00002_187 or contig00029_5

24. Porphobilinogen synthase, EC 4.2.1.24
   2 5-Amino-4-oxopentanoate -> 2 H2O + H+ + Porphobilinogen  (cytosol)
   Genes: contig00002_188

25. Hydroxymethylbilane synthase, EC 2.5.1.61, 4.3.1.8
   H2O + 4 Porphobilinogen -> Hydroxymethylbilane + 4 Ammonium  (cytosol)
   Genes: contig00002_190

26. Uroporphyrinogen-III synthase, EC 4.2.1.75
   Hydroxymethylbilane -> H2O + Uroporphyrinogen III  (cytosol)
   Genes: contig00002_189 or contig00008_160

27. Uroporphyrinogen decarboxylase (uroporphyrinogen III), EC 4.1.1.37
   4 H+ + Uroporphyrinogen III -> 4 CO2 + Coproporphyrinogen III  (cytosol)
   Genes: contig00007_148

28. Coproporphyrinogen oxidase (O2 required), EC 1.3.3.3
   Coproporphyrinogen III + 2 H+ + O2 -> 2 CO2 + 2 H2O + Protoporphyrinogen IX  (cytosol)
   Genes: contig00002_11 or contig00013_83

29. Protoporphyrinogen oxidase (aerobic), EC 1.3.3.4
   1.5 O2 + Protoporphyrinogen IX -> 3 H2O + Protoporphyrin  (cytosol)
   Genes: contig00006_133 or contig00007_146

30. S-adenosylmethione:2-demthylmenaquinole methyltransferase (menaquinone 8), EC 2.1.1.163
   2-Demethylmenaquinol 8 + S-Adenosyl-L-methionine -> S-Adenosyl-L-homocysteine + H+ + Menaquinol 8  (cytosol)
   Genes: contig00004_116 or contig00017_84

31. 5-amino-6-(5-phosphoribosylamino)uracil reductase, EC 1.1.1.193
   5-Amino-6-(5'-phosphoribosylamino)uracil + H+ + NADPH -> 5-Amino-6-(5'-phosphoribitylamino)uracil + NADP+  (cytosol)
   Genes: contig00011_44

32. Pyrimidine phosphatase, EC 3.1.3.-, 3.1.3.104
   5-Amino-6-(5'-phosphoribitylamino)uracil + H2O -> 4-(1-D-Ribitylamino)-5-aminouracil + Phosphate  (cytosol)

33. Riboflavin synthase, EC 2.5.1.78, 2.5.1.9
   4-(1-D-Ribitylamino)-5-aminouracil + 3,4-dihydroxy-2-butanone 4-phosphate -> 6,7-Dimethyl-8-(1-D-ribityl)lumazine + 2 H2O + Phosphate  (cytosol)
   Genes: contig00010_94 and contig00010_96

34. Riboflavin synthase, EC 2.5.1.9
   2 6,7-Dimethyl-8-(1-D-ribityl)lumazine -> 4-(1-D-Ribitylamino)-5-aminouracil + Riboflavin C17H20N4O6  (cytosol)
   Genes: contig00010_94 and contig00010_96

35. Riboflavin kinase, EC 2.7.1.26
   ATP + Riboflavin C17H20N4O6 -> ADP + FMN C17H19N4O9P + H+  (cytosol)
   Genes: contig00001_340

36. FMN adenylyltransferase, EC 2.7.7.2
   ATP + FMN C17H19N4O9P + H+ -> FAD + Diphosphate  (cytosol)
   Genes: contig00001_340

37. FMN reductase, EC 1.5.1.-, 1.5.1.38, 1.5.1.39
   FMN C17H19N4O9P + H+ + NADPH -> Reduced FMN + NADP+  (cytosol)
   Genes: contig00004_16

38. Aspartate 1-decarboxylase, EC 4.1.1.11, 4.1.1.15
   L-Aspartate + H+ -> Beta-Alanine + CO2  (cytosol)
   Genes: contig00007_80 or contig00010_8

39. Pantothenate synthase, EC 6.3.2.1
   Beta-Alanine + ATP + (R)-Pantoate -> AMP + H+ + (R)-Pantothenate + Diphosphate  (cytosol)
   Genes: contig00010_9

40. Pantothenate kinase, EC 2.7.1.33
   ATP + (R)-Pantothenate -> D-4'-Phosphopantothenate + ADP + H+  (cytosol)
   Genes: contig00010_140 or contig00024_13

41. L-aspartate oxidase, EC 1.4.3.16
   L-Aspartate + O2 -> Hydrogen peroxide + H+ + Iminoaspartate  (cytosol)
   Genes: contig00002_161

42. Quinolinate synthase, EC 2.5.1.72
   Dihydroxyacetone phosphate + Iminoaspartate -> 2 H2O + Phosphate + Quinolinate  (cytosol)
   Genes: contig00002_159

43. Nicotinate-nucleotide diphosphorylase (carboxylating), EC 2.4.2.19
   2 H+ + 5-Phospho-alpha-D-ribose 1-diphosphate + Quinolinate -> CO2 + Nicotinate D-ribonucleotide + Diphosphate  (cytosol)
   Genes: contig00002_160

44. Biotin synthase, EC 2.8.1.6
   Dethiobiotin + 2 Sulfur <-> Biotin + Hydrogen sulfide  (cytosol)
   Genes: contig00002_4

45. 3,4-Dihydroxy-2-butanone-4-phosphate synthase, EC 4.1.99.12
   D-Ribulose 5-phosphate -> 3,4-dihydroxy-2-butanone 4-phosphate + Formate  (cytosol)
   Genes: contig00010_95 or contig00011_43

46. Glutathione oxidoreductase, EC 1.8.1.7
   Oxidized glutathione + H+ + NADPH <-> 2 Reduced glutathione + NADP+  (cytosol)

47. GTP cyclohydrolase I, EC 3.5.4.16
   GTP + H2O -> 2-Amino-4-hydroxy-6-(erythro-1,2,3-trihydroxypropyl)dihydropteridine triphosphate + Formate + H+  (cytosol)
   Genes: contig00010_45

48. GTP diphosphokinase, EC 2.7.6.5
   ATP + GTP -> AMP + Guanosine 3'-diphosphate 5'-triphosphate + H+  (cytosol)
   Genes: contig00002_135

49. Guanosine 3'-diphosphate 5'-triphosphate 3'-diphosphatase, EC 3.1.7.2
   Guanosine 3'-diphosphate 5'-triphosphate + H2O -> GTP + Diphosphate  (cytosol)

50. Hydroxyethylthiazole kinase, EC 2.7.1.50
   4-Methyl-5-(2-hydroxyethyl)-thiazole + ATP -> 4-Methyl-5-(2-phosphoethyl)-thiazole + ADP + H+  (cytosol)
   Genes: contig00030_27

51. Hydroxymethylpyrimidine kinase (ATP), EC 2.7.1.49
   4-Amino-5-hydroxymethyl-2-methylpyrimidine + ATP -> 4-Amino-2-methyl-5-phosphomethylpyrimidine + ADP + H+  (cytosol)
   Genes: contig00007_3 or contig00018_64

52. Phosphomethylpyrimidine kinase, EC 2.7.4.7
   4-Amino-2-methyl-5-phosphomethylpyrimidine + ATP -> 2-Methyl-4-amino-5-hydroxymethylpyrimidine diphosphate + ADP  (cytosol)
   Genes: contig00007_3 or contig00018_64

53. 2-Methyl-4-amino-5-hydroxymethylpyrimidine diphosphatase
   2-Methyl-4-amino-5-hydroxymethylpyrimidine diphosphate + H2O -> 4-Amino-2-methyl-5-phosphomethylpyrimidine + H+ + Phosphate  (cytosol)
   Genes: contig00004_127

54. Isochorismate synthase, EC 5.4.4.2
   Chorismate <-> Isochorismate  (cytosol)
   Genes: contig00031_4

55. Lipoate-ATP adenylate transferase, EC 2.7.7.63, 6.3.1.20
   ATP + Lipoate + H+ -> Lipoyl-AMP + Diphosphate  (cytosol)
   Genes: contig00007_139

56. Lipoyl-adenylate protein ligase
   Lipoyl-AMP -> AMP + Lipoate (protein bound)  (cytosol)
   Genes: contig00007_139

57. 3-methyl-2-oxobutanoate hydroxymethyltransferase, EC 2.1.2.11
   3-Methyl-2-oxobutanoate + H2O + 5,10-Methylenetetrahydrofolate -> 2-Dehydropantoate + 5,6,7,8-Tetrahydrofolate  (cytosol)
   Genes: contig00010_10

58. 2-dehydropantoate 2-reductase, EC 1.1.1.169
   2-Dehydropantoate + H+ + NADPH -> NADP+ + (R)-Pantoate  (cytosol)
   Genes: contig00001_176

59. NAD diphosphatase, EC 3.6.1.22, 3.6.1.9
   H2O + NAD+ -> AMP + 2 H+ + NMN  (cytosol)
   Genes: contig00003_179 or contig00005_79

60. Nicotinamide-nucleotide adenylyltransferase, EC 2.7.7.1, 2.7.7.18
   ATP + H+ + NMN -> NAD+ + Diphosphate  (cytosol)
   Genes: contig00002_26

61. NAD kinase, EC 2.7.1.23
   ATP + NAD+ -> ADP + H+ + NADP+  (cytosol)
   Genes: contig00007_13

62. NAD nucleosidase, EC 3.2.2.5, 3.2.2.6, 3.5.1.-
   H2O + NAD+ -> ADPribose + H+ + Nicotinamide  (cytosol)

63. Nicotinamidase, EC 3.5.1.19
   H2O + Nicotinamide -> Nicotinate + Ammonium  (cytosol)
   Genes: contig00012_46 or contig00032_12

64. NAD synthase (nh3), EC 6.3.1.5, 6.3.5.1
   ATP + Deamino-NAD+ + Ammonium -> AMP + H+ + NAD+ + Diphosphate  (cytosol)
   Genes: contig00016_15

65. PDBL_3
   Dihydroxyacetone phosphate + L-Glutamine + D-Ribulose 5-phosphate -> L-Glutamate + 3 H2O + H+ + Phosphate + Pyridoxal 5'-phosphate  (cytosol)

66. Pyridoxal 5-phosphate phosphatase, EC 3.1.3.74
   H2O + Pyridoxal 5'-phosphate -> Phosphate + Pyridoxal  (cytosol)
   Genes: contig00004_127 or contig00006_72 or contig00007_63

67. Pyridoxal kinase, EC 2.7.1.35
   ATP + Pyridoxal -> ADP + H+ + Pyridoxal 5'-phosphate  (cytosol)

68. Phosphopantothenoylcysteine decarboxylase, EC 4.1.1.36
   N-((R)-4-Phosphopantothenoyl)-L-cysteine + H+ -> CO2 + Pantetheine 4'-phosphate  (cytosol)
   Genes: contig00001_240

69. Pantetheine-phosphate adenylyltransferase, EC 2.7.7.3
   ATP + H+ + Pantetheine 4'-phosphate -> Dephospho-CoA + Diphosphate  (cytosol)
   Genes: contig00001_166

70. Dephospho-CoA kinase, EC 2.7.1.24
   ATP + Dephospho-CoA -> ADP + CoA + H+  (cytosol)
   Genes: contig00002_282

71. O-succinylbenzoate-CoA synthase, EC 4.2.1.113
   2-Succinyl-6-hydroxy-2,4-cyclohexadiene-1-carboxylate -> H2O + O-Succinylbenzoate  (cytosol)
   Genes: contig00031_9

72. O-succinylbenzoate-CoA ligase, EC 6.2.1.26
   ATP + CoA + O-Succinylbenzoate -> AMP + Diphosphate + O-Succinylbenzoyl-CoA  (cytosol)
   Genes: contig00031_8

73. Naphthoate synthase, EC 4.1.3.36
   O-Succinylbenzoyl-CoA -> CoA + 1,4-Dihydroxy-2-naphthoate  (cytosol)
   Genes: contig00031_7

74. Pyridoxine 5-phosphate phosphatase, EC 3.1.3.74
   H2O + Pyridoxine 5'-phosphate -> Phosphate + Pyridoxine  (cytosol)
   Genes: contig00007_63

75. Pyridoxine kinase, EC 2.7.1.35
   ATP + Pyridoxine -> ADP + H+ + Pyridoxine 5'-phosphate  (cytosol)

Subsystem: Cofactor and Prosthetic Group Biosynthesis